Folate metabolism in Acinetobacter baumannii OIFC099
Subsystem of AGORA2 Acinetobacter baumannii OIFC099, a genome-scale metabolic model of Acinetobacter baumannii OIFC099, version 2.01. It holds 24 reactions and 21 genes.

1. 4-amino-4-deoxychorismate synthase, EC 2.6.1.85
   chorismate + L-glutamine -> 4-amino-4-deoxychorismate + L-glutamate  (cytosol)
   Genes: 903930.3.1784_22.peg or 903930.3.2595_21.peg

2. 4-aminobenzoate synthase, EC 4.1.3.38
   4-amino-4-deoxychorismate -> 4-Aminobenzoate + H+ + Pyruvate  (cytosol)
   Genes: 903930.3.1607.peg

3. dihydropteroate synthase, EC 2.5.1.15
   2-Amino-4-hydroxy-6-hydroxymethyl-7,8-dihydropteridine + 4-Aminobenzoate -> Dihydropteroate + H2O  (cytosol)
   Genes: ACIN5099_RS10830

4. dihydrofolate synthase, EC 6.3.2.12
   ATP + Dihydropteroate + L-glutamate -> ADP + 7,8-Dihydrofolate + H+ + phosphate  (cytosol)
   Genes: 903930.3.3463_11_19.peg

5. dihydrofolate reductase, EC 1.5.1.3
   7,8-Dihydrofolate + NADP+ <-> Folate + NADPH  (cytosol)
   Genes: ACIN5099_RS14280

6. Dihydrofolate Reductase, EC 1.5.1.3
   7,8-Dihydrofolate + H+ + NADPH <-> NADP+ + 5,6,7,8-Tetrahydrofolate  (cytosol)
   Genes: 903930.3.1967_12.peg

7. TetrahydrofolateL-glutamate gamma-ligase (ADP-forming), EC 6.3.2.17
   ATP + L-glutamate + 5,6,7,8-Tetrahydrofolate -> ADP + H+ + phosphate + Tetrahydrofolyl-[Glu](2)  (cytosol)
   Genes: 903930.3.3463_11_19.peg

8. dihydropteroate synthase, EC 2.5.1.15
   2-Amino-4-hydroxy-6-hydroxymethyl-7,8-dihydropteridine diphosphate + 4-Aminobenzoate -> Dihydropteroate + Diphosphate  (cytosol)
   Genes: 903930.3.1265.peg or 903930.3.1502.peg

9. Folylpolyglutamate Synthetase (10Fthf), EC 6.3.2.17
   10-Formyltetrahydrofolate + ATP + 4 L-glutamate -> 10-formyltetrahydrofolate-[Glu](5) + ADP + 3 H2O + H+ + phosphate  (cytosol)
   Genes: ACIN5099_RS21635 and ACIN5099_RS21635

10. alkaline phosphatase (Dihydroneopterin), EC 3.1.3.1
   7,8-dihydroneopterin 3-triphosphate(4-) + 3 H2O -> Dihydroneopterin + 2 H+ + 3 phosphate  (cytosol)
   Genes: ACIN5099_RS14315

11. dihydroneopterin aldolase, EC 4.1.2.25
   Dihydroneopterin -> 2-Amino-4-hydroxy-6-hydroxymethyl-7,8-dihydropteridine + glycolaldehyde  (cytosol)
   Genes: 903930.3.2254_7.peg

12. 2-amino-4-hydroxy-6-hydroxymethyldihydropteridine diphosphokinase, EC 2.7.6.3
   2-Amino-4-hydroxy-6-hydroxymethyl-7,8-dihydropteridine + ATP -> 2-Amino-4-hydroxy-6-hydroxymethyl-7,8-dihydropteridine diphosphate + AMP + H+  (cytosol)
   Genes: 903930.3.2109.peg or 903930.3.2253.peg

13. Meso-diaminopimelate D-dehydrogenase, EC 1.4.1.16
   meso-2,6-Diaminoheptanedioate + H2O + NADP+ <-> H+ + L-2-Amino-6-oxopimelate + NADPH + Ammonium  (cytosol)
   Genes: 903930.3.1676.peg

14. Dihydroneopterin triphosphate pyrophosphatase, EC 3.6.1.-
   7,8-dihydroneopterin 3-triphosphate(4-) + H2O -> Dihydroneopterin monophosphate + H+ + Diphosphate  (cytosol)

15. Dihydroneopterin monophosphate dephosphorylase, EC 3.6.1.-
   Dihydroneopterin monophosphate + H2O -> Dihydroneopterin + phosphate  (cytosol)

16. 5-Formethyltetrahydrofolate Cyclo-Ligase, EC 6.3.3.2
   5-formyltetrahydrofolate(2-) + ATP -> ADP + 5,10-Methenyltetrahydrofolate + phosphate  (cytosol)
   Genes: ACIN5099_RS08930

17. Methenyltetrahydrofolate Cyclohydrolase, EC 3.5.4.9
   H2O + 5,10-Methenyltetrahydrofolate <-> 10-Formyltetrahydrofolate + H+  (cytosol)
   Genes: ACIN5099_RS10795 and ACIN5099_RS10795

18. formyltetrahydrofolate deformylase, EC 3.5.1.10
   10-Formyltetrahydrofolate + H2O -> Formate + H+ + 5,6,7,8-Tetrahydrofolate  (cytosol)
   Genes: ACIN5099_RS14250

19. Methylenetetrahydrofolate Dehydrogenase (NADP), EC 1.5.1.5
   5,10-Methylenetetrahydrofolate + NADP+ <-> 5,10-Methenyltetrahydrofolate + NADPH  (cytosol)
   Genes: ACIN5099_RS10795 and ACIN5099_RS10795

20. methylenetetrahydrofolate reductase NADPH2, EC 1.5.1.20
   5-Methyltetrahydrofolate + NADP+ <-> 2 H+ + 5,10-Methylenetetrahydrofolate + NADPH  (cytosol)
   Genes: ACIN5099_RS17305 or ACIN5099_RS19235

21. GTP 7, 8-8, 9-Dihydrolase, EC 3.5.4.16
   GTP + H2O -> Formamidopyrimidine nucleoside triphosphate  (cytosol)
   Genes: ACIN5099_RS17445

22. Formamidopyrimidine Nucleoside Triphosphate 7, 8-8, 9-Dihydrolase, EC 3.5.4.16
   Formamidopyrimidine nucleoside triphosphate + H2O -> 2,5-Diaminopyrimidine nucleoside triphosphate + Formate + H+  (cytosol)
   Genes: ACIN5099_RS17445

23. GTP 7, 8-8, 9-Dihydrolase, EC 3.5.4.16
   2,5-Diaminopyrimidine nucleoside triphosphate -> 2,5-Diamino-6-(5-triphosphoryl-3,4-trihydroxy-2-oxopentyl)- amino-4-oxopyrimidine  (cytosol)
   Genes: ACIN5099_RS17445

24. 2-Amino-4-Hydroxy-6- (Erythro-1, 2, 3-Trihydroxypropyl) Dihydropteridine Triphosphate 7, 8-8, 9-Dihydrolase, EC 3.5.4.16
   7,8-dihydroneopterin 3-triphosphate(4-) + H2O -> 2,5-Diamino-6-(5-triphosphoryl-3,4-trihydroxy-2-oxopentyl)- amino-4-oxopyrimidine  (cytosol)
   Genes: ACIN5099_RS17445

Genes: 903930.3.1607.peg, 903930.3.1784_22.peg, 903930.3.2595_21.peg, ACIN5099_RS14315, 903930.3.1676.peg, ACIN5099_RS14280, 903930.3.1967_12.peg, 903930.3.3463_11_19.peg, 903930.3.2254_7.peg, ACIN5099_RS10830, 903930.3.1265.peg, 903930.3.1502.peg, ACIN5099_RS21635, ACIN5099_RS08930, ACIN5099_RS14250, 903930.3.2109.peg, 903930.3.2253.peg, ACIN5099_RS17305, ACIN5099_RS19235, ACIN5099_RS10795, ACIN5099_RS17445